iECP_1309 (pascalaldo/bigg_models_data): Fatty Acid Degradation
Organism: an organism or community that the file does not name
3 reactions and 1 gene.
The model file names no subsystems; reactions are grouped by the subsystem or pathway that their identifiers have in BiGG, VMH, KEGG or MetaCyc, so a group may be only a fragment of its pathway.

1. acyl-CoA dehydrogenase (hexanoyl-CoA), EC 1.3.1.44
   H+ + trans-Hex-2-enoyl-CoA + NADH -> Hexanoyl-CoA (n-C6:0CoA) + NAD+  (cytosol)
   Genes: ECP_0251

2. acyl-CoA dehydrogenase (octanoyl-CoA), EC 1.3.99.3
   NAD+ + Octanoyl-CoA (n-C8:0CoA) -> H+ + NADH + trans-Oct-2-enoyl-CoA  (cytosol)
   Genes: ECP_0251

3. acyl-CoA dehydrogenase (tetradecanoyl-CoA), EC 1.3.99.3
   NAD+ + Tetradecanoyl-CoA (n-C14:0CoA) -> H+ + NADH + trans-Tetradec-2-enoyl-CoA  (cytosol)
   Genes: ECP_0251